Citric acid cycle in Haemophilus influenzae F3031
Subsystem of AGORA2 Haemophilus influenzae F3031, a genome-scale metabolic model of Haemophilus influenzae F3031, version 2.01. It holds 14 reactions and 17 genes.
Reactions are grouped by the subsystem they have in other AGORA2 strains.

reaction | equation | compartment | EC | gene rule | PMID
CITL: Citrate Lyase | Citrate => Acetate + Oxaloacetate | cytoplasm | 4.1.3.6 | HIBPF_RS00135 or HIBPF_RS00130 or HIBPF_RS00140 | -
MDH: Malate Dehydrogenase | L-malate + NAD+ <=> H+ + NADH + Oxaloacetate | cytoplasm | 1.1.1.299, 1.1.1.37 | 866630.3.1036_38.peg | -
PPCK: phosphoenolpyruvate carboxykinase | ATP + Oxaloacetate => ADP + CO2 + Phosphoenolpyruvate | cytoplasm | 4.1.1.49 | - | -
SUCD4: succinate dehyrdogenase | FADH2 + Ubiquinone-8 <=> FAD + Ubiquinol-8 | cytoplasm | 1.3.99.1 | HIBPF_RS07025 and HIBPF_RS07030 | -
3CARLPDH: 3-Carboxy-1-hydroxypropyl-ThPP:lipoamide | 3-Carboxy-1-hydroxypropyl-ThPP + lipoamide <=> S-Succinyldihydrolipoamide + Thiamine diphosphate | cytoplasm | 1.2.4.2 | 866630.3.542_11.peg or 866630.3.543_12.peg | -
r0163c: 2-oxoglutarate dehydrogenase | 2-Oxoglutarate + H+ + Thiamine diphosphate => 3-Carboxy-1-hydroxypropyl-ThPP + CO2 | cytoplasm | 1.2.4.2 | 866630.3.542_11.peg or 866630.3.543_12.peg | -
FRD2: fumarate reductase | Fumarate + Menaquinol 8 => Menaquinone 8 + Succinate | cytoplasm | 1.3.99.1 | 866630.3.1439_22.peg or 866630.3.1440_23.peg or 866630.3.1441_24.peg or 866630.3.1442_26.peg | -
SUCD1: succinate dehydrogenase | FAD + Succinate <=> FADH2 + Fumarate | cytoplasm | 1.3.5.2 | (HIBPF_RS07030 and unknown gene and HIBPF_RS07025) or HIBPF_RS07040 or HIBPF_RS07035 | -
FRD3: fumarate reductase | 2-Demethylmenaquinol 8 + Fumarate => 2-Demethylmenaquinone 8 + Succinate | cytoplasm | 1.3.99.1 | 866630.3.1439_22.peg or 866630.3.1440_23.peg or 866630.3.1441_24.peg or 866630.3.1442_26.peg | -
SUCDi: succinate dehydrogenase (irreversible) | Ubiquinone-8 + Succinate => Fumarate + Ubiquinol-8 | cytoplasm | 1.3.5.2 | - | -
FRD7: fumarate reductase | Fumarate + Ubiquinol-8 => Ubiquinone-8 + Succinate | cytoplasm | 1.3.99.1 | - | -
SUCOAS: succinyl-CoA synthetase (ADP-forming) | ATP + CoA + Succinate <=> ADP + phosphate + Succinyl-CoA | cytoplasm | 6.2.1.5 | 866630.3.1050_20.peg or 866630.3.1051_21.peg | -
r0556ci: succinyl-CoA:enzyme N6-(dihydrolipoyl)lysine S-succinyltransferase, irreversible | dihydrolipoamide + Succinyl-CoA => S-Succinyldihydrolipoamide + CoA | cytoplasm | - | 866630.3.542_11.peg or 866630.3.543_12.peg | -
FUM: Fumarase | Fumarate + H2O <=> L-malate | cytoplasm | 4.2.1.2 | 866630.3.714_36.peg | -